One subsystem of 1316412.3 (emmamglass/PATHGENN), a genome-scale metabolic model of Streptococcus sp. HSISS3: 3 reactions and 5 genes.
The model file names no subsystems; reactions are grouped by the subsystem or pathway that their identifiers have in BiGG, VMH, KEGG or MetaCyc, so a group may be only a fragment of its pathway.
The model names genes by KEGG entries, such as rrs:RoseRS_2559. These are probably homologs, not this organism's own genes.

1. ALAR, EC 5.1.1.1
   L-Alanine ⇌ D-Alanine  (cytosol)
   Genes: rrs:RoseRS_2559 or strs:SSAL8618_08840

2. D-Alanine:poly(ribitol phosphate) ligase (AMP-forming), EC 6.1.1.13
   (Ribitol phosphate)n + ATP + D-Alanine ⇌ O-D-Alanyl-poly(ribitol phosphate) + PPi + AMP + H+  (cytosol)
   Genes: ssah:HSISS4_01111 or ssr:SALIVB_0847

3. ALAALAr, EC 6.3.2.4
   ATP + 2 D-Alanine → ADP + Phosphate + H+ + Ala-Ala  (cytosol)
   Genes: ssr:SALIVB_1682

Genes: rrs:RoseRS_2559, strs:SSAL8618_08840, ssah:HSISS4_01111, ssr:SALIVB_0847, ssr:SALIVB_1682

Subsystem: D-Alanine metabolism